Glutamate metabolism in Saccharomyces cerevisiae S288C
Subsystem of Results_151006_Anaerobic_0.25_iMM904_NADcorrected_1127_FTHFLm (tlawrence3/Tasmanian-Devil), a genome-scale metabolic model of Saccharomyces cerevisiae S288C. It holds 5 reactions and 3 genes.
The model file names no subsystems; reactions are grouped by the subsystem or pathway that their identifiers have in BiGG, VMH, KEGG or MetaCyc, so a group may be only a fragment of its pathway.

1. 1 pyrroline 5 carboxylate dehydrogenase  mitochondrial, EC 1.2.1.88, 1.5.1.12
   1 Pyrroline 5 carboxylate + 2 H2O + NAD+ => L_Glutamate + H + Nicotinamide adenine dinucleotide reduced  (mitochondrion)

2. Glutamine synthetase, EC 6.3.1.2
   ATP + L_Glutamate + Ammonium => ADP + L_Glutamine + H + Phosphate  (cytosol)
   Genes: GLN1 [YPR035W]

3. Glutaminase, EC 1.4.1.13, 1.4.7.1, 3.5.1.2
   L_Glutamine + H2O => L_Glutamate + Ammonium  (cytosol)

4. Glutamate dehydrogenase  NAD, EC 1.4.1.2, 1.4.1.3, 1.4.1.4
   L_Glutamate + H2O + NAD+ => 2_Oxoglutarate + H + Nicotinamide adenine dinucleotide reduced + Ammonium  (cytosol)
   Genes: GDH2 [YDL215C]

5. Glutamate synthase  NADH2, EC 1.4.1.14
   2_Oxoglutarate + L_Glutamine + H + Nicotinamide adenine dinucleotide reduced => 2 L_Glutamate + NAD+  (cytosol)
   Genes: GLT1 [YDL171C]